One subsystem of Model Exported from COBRA Toolbox (CarolinSchulte/bacteroid-metabolism), a genome-scale metabolic model of an organism or community that the file does not name: 10 reactions and 11 genes.

reaction | equation | compartment | EC | gene rule | PMID
hydrogen-sulfide:NADP+ oxidoreductase | 3 H2O + 3 NADP + H2S <=> 3 NADPH + 4 H+ + Sulfite | cytosol_0 | 1.8.1.2 | RL_RS11845 | -
cysteine synthase | H2S + O-Acetyl-L-serine => Acetate + L-Cysteine | cytosol_0 | 2.5.1.47 | RL_RS01775 or RL_RS10270 | -
O-acetylhomoserine (thiol)-lyase (homocysteine synthase) | H2S + O-Acetyl-L-homoserine <=> Acetate + Homocysteine | cytosol_0 | 2.5.1.49 | RL_RS08715 | -
methionine synthase | Homocysteine + 5-Methyltetrahydrofolate <=> L-Methionine + Tetrahydrofolate | cytosol_0 | 2.1.1.13 | RL_RS17305 | -
5-methyltetrahydrofolate:NADP+ oxidoreductase | NADP + 5-Methyltetrahydrofolate <=> NADPH + H+ + 5-10-Methylenetetrahydrofolate | cytosol_0 | 1.5.1.20 | RL_RS17150 | -
homoserine O-acetyltransferase | Acetyl-CoA + L-Homoserine => CoA + O-Acetyl-L-homoserine | cytosol_0 | 2.3.1.31 | RL_RS28060 | -
homoserine O-succinyltransferase | Succinyl-CoA + L-Homoserine => CoA + O-Succinyl-L-homoserine | cytosol_0 | 2.3.1.46 | RL_RS28060 | -
O-succinylhomoserine sulfhydrylase | H2S + O-Succinyl-L-homoserine => Succinate + Homocysteine | cytosol_0 | 2.5.1.48 | RL_RS02910 | -
ATP:sulfate adenylyltransferase | ATP + Sulfate + H+ <=> PPi + APS | cytosol_0 | 2.7.7.4 | RL_RS06580 or RL_RS06575 | -
adenosine-5-phosphate-sulfite-oxidized-thioredoxin-oxidoreductase | APS => AMP + Sulfite | cytosol_0 | 1.8.4.8 | RL_RS06585 | -

Genes: RL_RS11845, RL_RS01775, RL_RS10270, RL_RS17305, RL_RS17150, RL_RS08715, RL_RS28060, RL_RS06585, RL_RS06580, RL_RS06575, RL_RS02910

Subsystem: Methionine, cysteine, homoserine metabolism